One subsystem of AGORA2 Rhizobium leguminosarum bv phaseoli 4292, a genome-scale metabolic model of Rhizobium leguminosarum bv phaseoli 4292, version 2.01: 21 reactions and 23 genes.

1. O-Acetyl-L-homoserine acetate-lyase, EC 2.5.1.49
   O-Acetyl-L-homoserine + Reduced thioredoxin + thiosulfate(2-) <=> Acetate + H+ + L-homocysteine + Sulfite + Oxidized thioredoxin  (cytosol)
   Genes: RLEG18_RS0103340 or RLEG18_RS0120920 or RLEG18_RS0103345

2. cysteine synthase (Thiosulfate), EC 2.5.1.47
   O-Acetyl-L-serine + Reduced thioredoxin + thiosulfate(2-) <=> Acetate + L-cysteine + H+ + Sulfite + Oxidized thioredoxin  (cytosol)
   Genes: RLEG18_RS0119780

3. Cysteine Desulfhydrase, EC 4.4.1.1
   L-cysteine + H2O => Hydrogen sulfide + Ammonium + Pyruvate  (cytosol)
   Genes: RLEG18_RS0105305

4. O-acetylhomoserine (thiol)-lyase, EC 2.5.1.49
   O-Acetyl-L-homoserine + Hydrogen sulfide => Acetate + H+ + L-homocysteine  (cytosol)
   Genes: RLEG18_RS0103340 or RLEG18_RS0120920 or RLEG18_RS0103345

5. Adenosylhomocysteinase, EC 3.3.1.1
   S-Adenosyl-L-homocysteine + H2O <=> Adenosine + L-homocysteine  (cytosol)
   Genes: RLEG18_RS0122585 or RLEG18_RS0118205

6. homocysteine S-methyltransferase, EC 2.1.1.10
   S-Adenosyl-L-methionine + L-homocysteine => S-Adenosyl-L-homocysteine + H+ + L-methionine  (cytosol)
   Genes: RLEG18_RS0132675 or RLEG18_RS0101520

7. S-adenosylhomocysteine nucleosidase reversible, EC 3.2.2.9
   S-Adenosyl-L-homocysteine + H2O <=> Adenine + S-Ribosyl-L-homocysteine  (cytosol)
   Genes: RLEG18_RS0119620 and RLEG18_RS0119620

8. Methionine Adenosyltransferase, EC 2.5.1.6
   ATP + H2O + L-methionine => S-Adenosyl-L-methionine + phosphate + Diphosphate  (cytosol)
   Genes: RLEG18_RS0120025

9. L-methionine-S-oxide reductase, reversible, EC 1.8.4.13, 1.8.4.14
   L-Methionine Sulfoxide + Reduced thioredoxin <=> H2O + L-methionine + Oxidized thioredoxin  (cytosol)
   Genes: RLEG18_RS0129325 or RLEG18_RS0133205

10. 5-MethyltetrahydrofolateL-homocysteine S-methyltransferase, EC 2.1.1.13
   5-Methyltetrahydrofolate + L-homocysteine <=> H+ + L-methionine + 5,6,7,8-Tetrahydrofolate  (cytosol)
   Genes: RLEG18_RS0110980

11. Homocysteine Methyltransferase, EC 2.1.1.10
   L-homocysteine + S-Methyl-L-methionine => H+ + 2 L-methionine  (cytosol)
   Genes: RLEG18_RS0132675 or RLEG18_RS0101520

12. cysteine synthase, EC 2.5.1.47
   O-Acetyl-L-serine + Hydrogen sulfide => Acetate + L-cysteine + H+  (cytosol)
   Genes: RLEG18_RS0119780 or RLEG18_RS0104510

13. O-Acetyl-L-homoserine succinate-lyase (adding cysteine), EC 2.5.1.48
   O-Acetyl-L-homoserine + L-cysteine => Acetate + L-cystathionine + H+  (cytosol)
   Genes: RLEG18_RS0130700 or RLEG18_RS0125340

14. cystathionine b-lyase, EC 4.4.1.8
   L-cystathionine + H2O => L-homocysteine + Ammonium + Pyruvate  (cytosol)
   Genes: RLEG18_RS0105305

15. O-succinylhomoserine lyase reversible, EC 4.2.99.9
   L-cysteine + O-Succinyl-L-homoserine <=> L-cystathionine + H+ + Succinate  (cytosol)
   Genes: RLEG18_RS0125340 or RLEG18_RS0130700

16. O-succinylhomoserine lyase (H2S), irreversible, EC 4.2.99.9
   Hydrogen sulfide + O-Succinyl-L-homoserine => H+ + L-homocysteine + Succinate  (cytosol)
   Genes: RLEG18_RS0120920 or RLEG18_RS0103345 or RLEG18_RS0103340

17. homoserine O-succinyltransferase, EC 2.3.1.46
   L-homoserine + Succinyl-CoA => CoA + O-Succinyl-L-homoserine  (cytosol)
   Genes: RLEG18_RS0117400

18. O-succinylhomoserine lyase (elimination)
   H2O + O-Succinyl-L-homoserine => 2-Oxobutanoate + H+ + Ammonium + Succinate  (cytosol)
   Genes: RLEG18_RS0130700 or RLEG18_RS0125340

19. RE3009C
   Phosphoadenosine phosphosulfate + Reduced thioredoxin => 2 H+ + adenosine 3,5-bismonophosphate(4-) + Sulfite + Oxidized thioredoxin  (cytosol)
   Genes: RLEG18_RS0101020 and RLEG18_RS0101020

20. Serine acetyltransferase (EC 2.3.1.30)
   Acetyl-CoA + L-serine => O-Acetyl-L-serine + CoA  (cytosol)
   Genes: RLEG18_RS0133635 or RLEG18_RS0105325 or RLEG18_RS0114860

21. L-Serine Ammonia-Lyase Ec:4.3.1.17
   L-serine => Ammonium + Pyruvate  (cytosol)
   Genes: RLEG18_RS0106750 and RLEG18_RS0106750

Subsystem: Methionine and cysteine metabolism